Integrated stress response (ISR) signaling pathway - Methylorubrum extorquens AM1
KEGG pathway mea04156
Organism: Methylorubrum extorquens AM1 (Prokaryotes > Bacteria > Alphaproteobacteria > Methylorubrum)
Genes are placed on KEGG's reference pathway by orthology. The organism may not use every step.
Class: Cellular Processes > Cell growth and death

## Genes
htpG (Mex_1p0793): chaperone Hsp90, heat shock protein C 62.5 [K04079]
Mex_1ptRNA33: tRNA-Met [K14230]
Mex_1ptRNA39: tRNA-Met [K14230]
Mex_1ptRNA42: tRNA-Met [K14230]
Mex_1ptRNA46: tRNA-Met [K14230]
Mex_1ptRNA49: tRNA-Met [K14230]
Mex_1ptRNA53: tRNA-Met [K14230]
Mex_1ptRNA57: tRNA-Met [K14230]
dnaK (Mex_1p3164): Chaperone protein DnaK [K04043]
dnaK (Mex_2p0894): chaperone Hsp70 in DNA biosynthesis/cell division [K04043]
groL (Mex_1p3552): 60 kDa chaperonin (protein Cpn60, groEL protein) [K04077; EC 5.6.1.7]
groL (Mex_1p5239): 60 kDa chaperonin (protein Cpn60, groEL protein) [K04077; EC 5.6.1.7]
Mex_1p0818: putative cation transport protein (ChaC) [K07232; EC 4.3.2.7]
